Shewanella_putrefaciens_CN-32_SEED_model (yw595/SEED): dTDP-rhamnose synthesis
Organism: Shewanella putrefaciens
4 reactions and 7 genes.

1. dTTP:alpha-D-glucose-1-phosphate thymidylyltransferase, EC 2.7.7.33
   Glucose-1-phosphate + TTP ⇌ PPi + dTDPglucose  (cytosol)
   Genes: (peg.1025) or (peg.2665)

2. dTDPglucose 4,6-hydro-lyase, EC 4.2.1.46
   dTDPglucose → H2O + dTDP-4-oxo-6-deoxy-D-glucose  (cytosol)
   Genes: peg.2666

3. dTDP-4-dehydro-6-deoxy-D-glucose 3,5-epimerase, EC 5.1.3.13
   dTDP-4-oxo-6-deoxy-D-glucose ⇌ dTDP-4-oxo-L-rhamnose  (cytosol)
   Genes: (peg.2663) or (peg.4076)

4. dTDP-6-deoxy-L-mannose:NADP+ 4-oxidoreductase, EC 1.1.1.133
   NADP + dTDP-rhamnose ⇌ NADPH + H+ + dTDP-4-oxo-L-rhamnose  (cytosol)
   Genes: (peg.2664) or (peg.4077)